Purine catabolism in Bradyrhizobium japonicum USDA 6
Subsystem of AGORA2 Bradyrhizobium japonicum USDA 6, a genome-scale metabolic model of Bradyrhizobium japonicum USDA 6, version 2.01. It holds 6 reactions and 12 genes.

1. 5aizc decarboxylase, EC 4.1.1.21
   5-amino-1-(5-phospho-D-ribosyl)imidazole-4-carboxylate + H+ -> 5-amino-1-(5-phospho-D-ribosyl)imidazole + CO2  (cytosol)
   Genes: (g.23376.CDS.2121 and g.23376.CDS.1945) or g.23376.CDS.2121 or g.23376.CDS.1945
   MetaNetX MNXR81638

2. adenosine hydrolase, EC 3.2.2.8
   Adenosine + H2O -> Adenine + D-ribose  (cytosol)
   Genes: g.23376.CDS.5286 or g.23376.CDS.3911
   MetaNetX MNXR68287

3. Guanine Deaminase, EC 3.5.4.3
   Guanine + H2O + H+ -> Ammonium + Xanthine  (cytosol)
   Genes: g.23376.CDS.3068 or g.23376.CDS.6417
   Rhea 14668; KEGG R01676; MetaNetX MNXR100464

4. Xanthine phosphoribosyltransferase, reversible, EC 2.4.2.22, 2.4.2.8
   Diphosphate + Xanthosine 5-phosphate <-> 5-Phospho-alpha-D-ribose 1-diphosphate + Xanthine  (cytosol)
   Genes: g.23376.CDS.4848
   MetaNetX MNXR70076

5. Xanthine:NAD+ Oxidoreductase, EC 1.17.1.4
   H2O + NAD+ + Xanthine -> H+ + NADH + Urate  (cytosol)
   Genes: (g.23376.CDS.6973 or g.23376.CDS.6855) or unknown genes and (g.23376.CDS.3893 or g.23376.CDS.7378))
   MetaNetX MNXR5348

6. 5-Nucleotidase (IMP), EC 3.1.3.5, 3.1.3.99
   H2O + IMP -> Inosine + phosphate  (cytosol)
   Genes: g.23376.CDS.7302
   Rhea 27721; KEGG R01126; MetaNetX MNXR102030